Purine metabolism in Agathobacter rectalis ATCC 33656
Subsystem of 515619.6 (emmamglass/PATHGENN), a genome-scale metabolic model of Agathobacter rectalis ATCC 33656. It holds 68 reactions and 87 genes.
The model file names no subsystems; reactions are grouped by the subsystem or pathway that their identifiers have in BiGG, VMH, KEGG or MetaCyc, so a group may be only a fragment of its pathway.
Gene identifiers with a prefix, such as bbt:BBta_6984, appear to be sequence matches in KEGG and can belong to other species.

1. Sulfate Adenylyltransferase, EC 2.7.7.4
   APS + PPi → Sulfate + ATP  (cytosol)
   Genes: bbt:BBta_6984 or maqu:Maq22A_c18930 or bcee:V568_102001 or brk:CWS35_01960 or ctyk:CTK_C12920 or ere:EUBREC_2470 or pmob:HG718_01310 or ere:EUBREC_2469 or rpe:RPE_1761 or tmo:TMO_0687

2. Adenylylsulfate Kinase, EC 2.7.1.25
   ATP + APS ⇌ 3-phosphoadenylylsulfate + ADP + H+  (cytosol)
   Genes: bbt:BBta_6984 or bcee:V568_102001 or brk:CWS35_01960 or ctyk:CTK_C12920 or pmob:HG718_01310 or rpe:RPE_1761 or tmo:TMO_0687

3. Adp-Ribose Pyrophosphatase, EC 3.6.1.-, 3.6.1.13, 3.6.1.21
   ADPribose + H2O → AMP + 2 H+ + ribose-5-phosphate  (cytosol)
   Genes: bpb:bpr_I0221 or ere:EUBREC_2224 or ere:EUBREC_2671

4. Gtp Diphosphokinase, EC 2.7.6.5
   ATP + GTP ⇌ Guanosine 5'-triphosphate,3'-diphosphate + AMP + 2 H+  (cytosol)
   Genes: ere:EUBREC_2563 or ere:EUBREC_2931 or ere:EUBREC_1062

5. Guanosine-5'-Triphosphate,3'-Diphosphate Pyrophosphatase, EC 3.6.1.11, 3.6.1.40
   H2O + Guanosine 5'-triphosphate,3'-diphosphate → Phosphate + H+ + Guanosine 3',5'-bis(diphosphate)  (cytosol)
   Genes: thet:F1847_00030

6. Guanosine-3',5'-bis(diphosphate) 3'-pyrophosphohydrolase, EC 3.1.7.2
   Guanosine 3',5'-bis(diphosphate) + H2O → PPi + GDP  (cytosol)
   Genes: ere:EUBREC_2931

7. 5'-Nucleotidase, EC 3.1.3.5
   H2O + AMP → Phosphate + Adenosine  (cytosol)
   Genes: sgo:SGO_0096 or gpa:GPA_27650 or barb:AOA66_0378

8. Adenosine Deaminase, EC 3.5.4.4
   Adenosine + H2O + H+ ⇌ Inosine + NH3  (cytosol)
   Genes: ere:EUBREC_0295 or ere:EUBREC_0394

9. 5'-AMP nucleotidase, EC 3.1.3.5, 3.1.3.99
   IMP + H2O ⇌ Phosphate + Inosine  (cytosol)
   Genes: sgo:SGO_0096 or gpa:GPA_27650 or barb:AOA66_0378

10. Purine Nucleoside Phosphorylase, EC 2.4.2.1
   Phosphate + Adenosine ⇌ Adenine + Ribose 1-phosphate  (cytosol)
   Genes: ere:EUBREC_0297

11. ADENPRIBOSYLTRAN-RXN, EC 2.4.2.7, 2.4.2.8
   PRPP + Adenine → PPi + AMP + H+  (cytosol)
   Genes: ere:EUBREC_0534 or ere:EUBREC_2433 or syf:Synpcc7942_2454

12. Deoxyadenosine:orthophosphate ribosyltransferase, EC 2.4.2.1
   Adenine + deoxyribose-1-phosphate → Phosphate + Deoxyadenosine  (cytosol)
   Genes: ere:EUBREC_0297

13. Deoxyadenosine Aminohydrolase, EC 3.5.4.4
   Deoxyadenosine + H2O + H+ ⇌ Deoxyinosine + NH3  (cytosol)
   Genes: ere:EUBREC_0295 or ere:EUBREC_0394

14. Inosine:Phosphate Alpha-D-Ribosyltransferase, EC 2.4.2.1, 2.4.2.15
   HYXN + Ribose 1-phosphate → Phosphate + Inosine  (cytosol)
   Genes: ere:EUBREC_0297

15. Xanthosine:Orthophosphate Ribosyltransferase, EC 2.4.2.-, 2.4.2.1
   XAN + Ribose 1-phosphate → Phosphate + Xanthosine  (cytosol)
   Genes: ere:EUBREC_0297

16. Purine Nucleoside Phosphorylase, EC 2.4.2.1, 2.4.2.15
   Guanine + Ribose 1-phosphate → Phosphate + Guanosine  (cytosol)
   Genes: ere:EUBREC_0297

17. 5'-AMP nucleotidase, EC 3.1.3.5
   GMP + H2O ⇌ Guanosine + Phosphate  (cytosol)
   Genes: sgo:SGO_0096 or gpa:GPA_27650 or barb:AOA66_0378

18. 2'-Deoxyadenosine 5'-monophosphate phosphohydrolase, EC 3.1.3.5
   dAMP + H2O → Phosphate + Deoxyadenosine  (cytosol)
   Genes: sgo:SGO_0096 or gpa:GPA_27650 or barb:AOA66_0378

19. Adenylate Cyclase, Nucleus, EC 4.6.1.1
   ATP → cAMP + PPi + H+  (cytosol)
   Genes: mgin:FRZ54_06455 or rrs:RoseRS_2694 or len:LEP3755_10520 or arp:NIES39_E02730 or dba:Dbac_0632 or doe:DENOEST_3359 or alti:ALE3EI_1099 or aba:Acid345_2395 or blq:L21SP5_03320 or ere:EUBREC_0985 or cap:CLDAP_05270 or lbo:LBWT_16550 or rga:RGR602_CH00817 or lfs:HFV01_24045 or bof:FQV39_14950 or lby:Lbys_1798 or sat:SYN_01428 or ter:Tery_3412 or scl:sce3998 or abac:LuPra_00042

20. Adenosine 3',5'-Phosphate 5'-Nucleotidohydrolase, Nucleus, EC 3.1.4.17, 3.1.4.53
   H2O + cAMP → AMP + H+  (cytosol)
   Genes: poi:BOP93_10990

21. Guanylate Cyclase, Nucleus, EC 4.6.1.1, 4.6.1.2
   GTP → cGMP + PPi + H+  (cytosol)
   Genes: mgin:FRZ54_06455 or rrs:RoseRS_2694 or len:LEP3755_10520 or arp:NIES39_E02730 or dba:Dbac_0632 or doe:DENOEST_3359 or alti:ALE3EI_1099 or aba:Acid345_2395 or blq:L21SP5_03320 or ere:EUBREC_0985 or cap:CLDAP_05270 or lbo:LBWT_16550 or rga:RGR602_CH00817 or lfs:HFV01_24045 or bof:FQV39_14950 or lby:Lbys_1798 or sat:SYN_01428 or ter:Tery_3412 or scl:sce3998 or abac:LuPra_00042

22. Atp:Damp Phosphotransferase, EC 2.7.4.11, 2.7.4.3
   ATP + H+ + dAMP ⇌ dADP + ADP  (cytosol)
   Genes: ere:EUBREC_0438

23. 2'-Deoxyadenosine 5'-diphosphate:oxidized-thioredoxin, EC 1.17.4.1
   ADP + trdrd ⇌ H2O + dADP + trdox  (cytosol)
   Genes: bdo:EL88_08920 or hdh:G5B40_05200

24. dATP:pyruvate 2-O-phosphotransferase, EC 2.7.1.40
   Phosphoenolpyruvate + H+ + dADP ⇌ dATP + Pyruvate  (cytosol)
   Genes: ere:EUBREC_3176

25. GTP:pyruvate 2-O-phosphotransferase, EC 2.7.1.40
   GDP + Phosphoenolpyruvate + H+ ⇌ Pyruvate + GTP  (cytosol)
   Genes: ere:EUBREC_3176

26. dATP:pyruvate O2-phosphotransferase, EC 2.7.1.40
   Phosphoenolpyruvate + H+ + dGDP ⇌ dGTP + Pyruvate  (cytosol)
   Genes: ere:EUBREC_3176

27. 2'-Deoxyguanosine 5'-triphosphate diphosphohydrolase, EC 3.6.1.-, 3.6.1.19
   H2O + dGTP → PPi + 2 H+ + dGMP  (cytosol)
   Genes: ere:EUBREC_0912 or pbq:C3V37_07720 or ntr:B0W44_04475

28. 2'-Deoxyguanosine 5'-monophosphate phosphohydrolase, EC 3.1.3.5
   dGMP + H2O → Deoxyguanosine + Phosphate  (cytosol)
   Genes: sgo:SGO_0096 or gpa:GPA_27650 or barb:AOA66_0378

29. dGTP triphosphohydrolase, EC 3.1.5.1
   H2O + dGTP ⇌ Deoxyguanosine + H+ + Triphosphate  (cytosol)
   Genes: ere:EUBREC_2360

30. Dgmp Phosphotransferase, EC 2.7.4.12, 2.7.4.8
   ATP + H+ + dGMP ⇌ dGDP + ADP  (cytosol)
   Genes: ere:EUBREC_1441 or ere:EUBREC_1673 or ere:EUBREC_3276

31. 2'-Deoxyguanosine 5'-diphosphate:oxidized-thioredoxin, EC 1.17.4.1
   GDP + trdrd ⇌ H2O + dGDP + trdox  (cytosol)
   Genes: bdo:EL88_08920 or hdh:G5B40_05200

32. Adenylokinase, EC 2.7.4.3
   ATP + AMP + H+ ⇌ 2 ADP  (cytosol)
   Genes: ere:EUBREC_0438

33. 3.6.4.9-RXN, EC 3.6.1.15, 3.6.1.3, 3.6.1.5
   H2O + ATP → ADP + Phosphate + H+  (cytosol)
   Genes: aar:Acear_1954 or afl:Aflv_1218 or dvl:Dvul_0060 or kzo:NCTC404_01161 or ere:EUBREC_0615 or aaxa:NCTC10138_00241 or bri:FDF13_04315

34. Hypoxanthine Phosphoribosyltransferase, EC 2.4.2.8
   HYXN + PRPP → PPi + H+ + IMP  (cytosol)
   Genes: ere:EUBREC_0534

35. ADENYLOSUCCINATE-SYNTHASE-RXN, EC 6.3.4.4
   GTP + L-Aspartate + IMP → GDP + Adenylosuccinate + Phosphate + 2 H+  (cytosol)
   Genes: ere:EUBREC_1087 or ere:EUBREC_2268

36. 6-N-(1,2-dicarboxyethyl)AMP AMP-lyase, EC 4.3.2.2
   Adenylosuccinate ⇌ AMP + Fumarate  (cytosol)
   Genes: ere:EUBREC_1528

37. 6-N-(1,2-Dicarboxyethyl)Amp Amp-Lyase, EC 4.3.2.2
   SAICAR ⇌ Fumarate + AICAR  (cytosol)
   Genes: ere:EUBREC_1528

38. 10-Formyltetrahydrofolate:5'-phosphoribosyl-5-amino-4-, EC 2.1.2.3
   AICAR + 10-Formyltetrahydrofolate ⇌ FAICAR + Tetrahydrofolate  (cytosol)
   Genes: ere:EUBREC_1567

39. Phosphoribosylglycinamide Formyltransferase, EC 2.1.2.2
   10-Formyltetrahydrofolate + GAR ⇌ H+ + Tetrahydrofolate + N-Formyl-GAR  (cytosol)
   Genes: ere:EUBREC_1126

40. Phosphoribosylformylglycinamidine Synthase, EC 6.3.5.3
   N-Formyl-GAR + H2O + ATP + L-Glutamine → 5'-Phosphoribosylformylglycinamidine + ADP + Phosphate + L-Glutamate + H+  (cytosol)
   Genes: ere:EUBREC_1518 or hco:LOKO_01542

41. Phosphoribosylformylglycinamidine Cyclo-Ligase, EC 6.3.3.1
   ATP + 5'-Phosphoribosylformylglycinamidine ⇌ AIR + ADP + Phosphate + H+  (cytosol)
   Genes: ere:EUBREC_1125 or bpro:PMF13cell1_05378

42. IMP 1,2-hydrolase (decyclizing), EC 2.1.2.3, 3.5.4.10
   FAICAR → H2O + IMP  (cytosol)
   Genes: ere:EUBREC_1567 or ere:EUBREC_1566

43. IMP dehydrogenase, EC 1.1.1.205
   H2O + NAD + IMP ⇌ NADH + H+ + XMP  (cytosol)
   Genes: ere:EUBREC_2545

44. Xanthosine 5'-Phosphate Phosphohydrolase, EC 3.1.3.5
   XMP + H2O → Xanthosine + Phosphate  (cytosol)
   Genes: sgo:SGO_0096 or gpa:GPA_27650 or barb:AOA66_0378

45. Gmp Synthetase, EC 6.3.4.1, 6.3.5.2
   ATP + NH3 + XMP → PPi + AMP + 3 H+ + GMP  (cytosol)
   Genes: ere:EUBREC_0620 or chv:CHELV3228_0390

46. Guanylate Kinase, EC 2.7.4.8
   ATP + H+ + GMP ⇌ ADP + GDP  (cytosol)
   Genes: ere:EUBREC_1441 or ere:EUBREC_1673 or ere:EUBREC_3276

47. GMP synthase, EC 6.3.5.2
   H2O + ATP + L-Glutamine + XMP → PPi + AMP + L-Glutamate + 3 H+ + GMP  (cytosol)
   Genes: ere:EUBREC_0620 or chv:CHELV3228_0390

48. Diphosphate 5-Phospho-Alpha-D-Ribosyltransferase, EC 2.4.2.22, 2.4.2.7, 2.4.2.8
   Guanine + PRPP → PPi + H+ + GMP  (cytosol)
   Genes: ere:EUBREC_0534 or ere:EUBREC_1763 or ere:EUBREC_2433 or syf:Synpcc7942_2454

49. Xmp:Pyrophosphate Phosphoribosyltransferase, EC 2.4.2.22, 2.4.2.8
   XAN + PRPP → PPi + H+ + XMP  (cytosol)
   Genes: ere:EUBREC_0534 or ere:EUBREC_1763

50. 1-(5'-Phosphoribosyl)-5-Amino-4-Imidazolecarboxamide:Pyrophosphate Phosphoribosyltransferase, EC 2.4.2.7
   5-Amino-4-imidazolecarboxyamide + PRPP → AICAR + PPi + H+  (cytosol)
   Genes: ere:EUBREC_2433 or syf:Synpcc7942_2454

51. 2'-Deoxyinosine-5'-triphosphate pyrophosphohydrolase, EC 3.6.1.-, 3.6.1.19
   dITP + H2O → dIMP + PPi + 2 H+  (cytosol)
   Genes: ere:EUBREC_0912 or pbq:C3V37_07720 or ntr:B0W44_04475

52. XTP pyrophosphohydrolase, EC 3.6.1.-, 3.6.1.19, 3.6.1.66
   XTP + H2O → PPi + 2 H+ + XMP  (cytosol)
   Genes: ere:EUBREC_0912 or pbq:C3V37_07720 or ntr:B0W44_04475

53. GTP diphosphohydrolase (diphosphate-forming), EC 3.6.1.19, 3.6.1.8
   H2O + GTP → PPi + 2 H+ + GMP  (cytosol)
   Genes: ere:EUBREC_0912 or pbq:C3V37_07720 or ntr:B0W44_04475

54. Inosine 5'-triphosphate pyrophosphohydrolase, EC 3.6.1.-, 3.6.1.19, 3.6.1.8
   H2O + ITP → PPi + 2 H+ + IMP  (cytosol)
   Genes: ere:EUBREC_0912 or pbq:C3V37_07720 or ntr:B0W44_04475

55. ATP:carbamate phosphotransferase, EC 2.7.2.2
   ADP + 2 H+ + Carbamoylphosphate → ATP + CO2 + NH3  (cytosol)
   Genes: ere:EUBREC_2604

56. 2',3'-Cyclic GMP 3'-nucleotidohydrolase, EC 3.1.4.16
   2',3'-Cyclic GMP + H2O ⇌ Gp + H+  (cytosol)
   Genes: ova:OBV_40530

57. 3'-nucleotidase (GMP), EC 3.1.3.6
   H2O + Gp → Phosphate + Guanosine  (cytosol)
   Genes: ova:OBV_40530

58. 2',3'-Cyclic AMP 3'-nucleotidohydrolase, EC 3.1.4.16
   2',3'-Cyclic AMP + H2O ⇌ 3'-AMP + H+  (cytosol)
   Genes: ova:OBV_40530

59. 3'-Adenosine monophosphate phosphohydrolase, EC 3.1.3.6
   H2O + 3'-AMP → Phosphate + Adenosine  (cytosol)
   Genes: ova:OBV_40530

60. 5-carboxyamino-1-(5-phospho-D-ribosyl)imidazole carboxymutase, EC 5.4.99.18
   5'-Phosphoribosyl-4-carboxy-5-aminoimidazole → 5-phosphoribosyl-5-carboxyaminoimidazole + H+  (cytosol)
   Genes: ere:EUBREC_2465

61. Deoxyguanosine:orthophosphate ribosyltransferase, EC 2.4.2.1, 2.4.2.4
   Guanine + deoxyribose-1-phosphate → Phosphate + Deoxyguanosine  (cytosol)
   Genes: ere:EUBREC_0297

62. Deoxyinosine:orthophosphate ribosyltransferase, EC 2.4.2.1, 2.4.2.4
   HYXN + deoxyribose-1-phosphate → Phosphate + Deoxyinosine  (cytosol)
   Genes: ere:EUBREC_0297

63. Phosphoribosylaminoimidazole-Succinocarboxamide Synthetase, EC 6.3.2.6
   ATP + L-Aspartate + 5'-Phosphoribosyl-4-carboxy-5-aminoimidazole → ADP + Phosphate + 2 H+ + SAICAR  (cytosol)
   Genes: ere:EUBREC_1526

64. Glutamine Ribosylpyrophosphate 5-Phosphate Amidotransferase, EC 2.4.2.14
   H2O + L-Glutamine + PRPP → PPi + L-Glutamate + H+ + 5-Phosphoribosylamine  (cytosol)
   Genes: ere:EUBREC_1527

65. Phosphoribosylglycinamide Synthetase, EC 6.3.4.13
   5-Phosphoribosylamine + ATP + Glycine → GAR + ADP + Phosphate + H+  (cytosol)
   Genes: ere:EUBREC_1127

66. APS:ATP adenylyltransferase, EC 2.7.7.53
   ATP + APS → Sulfate + H+ + AppppA  (cytosol)
   Genes: pyn:PNA2_1521

67. P1,P4-Bis(5'-Adenosyl)-Tetraphosphate Adenylohydrolase, EC 3.6.1.17, 3.6.1.61
   AppppA + H2O ⇌ ATP + AMP + H+  (cytosol)
   Genes: tos:Theos_0154

68. ADP:ATP adenylyltransferase, EC 2.7.7.53
   ATP + ADP → Phosphate + H+ + AppppA  (cytosol)
   Genes: pyn:PNA2_1521

Genes: bbt:BBta_6984, maqu:Maq22A_c18930, bcee:V568_102001, brk:CWS35_01960, ctyk:CTK_C12920, ere:EUBREC_2470, pmob:HG718_01310, ere:EUBREC_2469, rpe:RPE_1761, tmo:TMO_0687, ere:EUBREC_0295, ere:EUBREC_0394, bpb:bpr_I0221, ere:EUBREC_2224, ere:EUBREC_2671, ere:EUBREC_2563, ere:EUBREC_2931, ere:EUBREC_1062, sgo:SGO_0096, gpa:GPA_27650, barb:AOA66_0378, ere:EUBREC_1087, ere:EUBREC_2268, mgin:FRZ54_06455, rrs:RoseRS_2694, len:LEP3755_10520, arp:NIES39_E02730, dba:Dbac_0632, doe:DENOEST_3359, alti:ALE3EI_1099, aba:Acid345_2395, blq:L21SP5_03320, ere:EUBREC_0985, cap:CLDAP_05270, lbo:LBWT_16550, rga:RGR602_CH00817, lfs:HFV01_24045, bof:FQV39_14950, lby:Lbys_1798, sat:SYN_01428, ter:Tery_3412, scl:sce3998, abac:LuPra_00042, ere:EUBREC_1567, ere:EUBREC_1566, ere:EUBREC_1441, ere:EUBREC_1673, ere:EUBREC_3276, ere:EUBREC_1528, ere:EUBREC_0438, ere:EUBREC_1518, hco:LOKO_01542, bdo:EL88_08920, hdh:G5B40_05200, tos:Theos_0154, aar:Acear_1954, afl:Aflv_1218, dvl:Dvul_0060, kzo:NCTC404_01161, ere:EUBREC_0615, aaxa:NCTC10138_00241, bri:FDF13_04315, ere:EUBREC_0534, ere:EUBREC_2433, syf:Synpcc7942_2454, ere:EUBREC_1763, ere:EUBREC_3176, ere:EUBREC_0620, chv:CHELV3228_0390, ere:EUBREC_1125, bpro:PMF13cell1_05378, poi:BOP93_10990, ere:EUBREC_0912, pbq:C3V37_07720, ntr:B0W44_04475, ere:EUBREC_1127, ere:EUBREC_2604, ere:EUBREC_2545, ova:OBV_40530, ere:EUBREC_2465, ere:EUBREC_0297, ere:EUBREC_1526, ere:EUBREC_2360, ere:EUBREC_1527, pyn:PNA2_1521, thet:F1847_00030, ere:EUBREC_1126